# Benzoate degradation - Curtobacterium sp. SGAir0471
KEGG pathway cug00362
Organism: Curtobacterium sp. SGAir0471 (Prokaryotes > Bacteria > Actinomycetota > Curtobacterium)
The steps and any description are KEGG's general ones. This genome's genes are matched to them by orthology.
Class: Metabolism > Xenobiotics biodegradation and metabolism

Reactions
  Cyclohexane-1-carboxylate => trans-4-Hydroxycyclohexanecarboxylate. Cyclohexane-1-carboxylate + 2 Reduced ferredoxin + Oxygen + 2 H+ <=> trans-4-Hydroxycyclohexanecarboxylate + 2 Oxidized ferredoxin + H2O (R13327, EC 1.14.15.40). Catalysed by 3-phenylpropionate/trans-cinnamate dioxygenase ferredoxin reductase component: C1N91_01430.
  Catechol => 2-Hydroxymuconate semialdehyde. Catechol + Oxygen <=> 2-Hydroxymuconate semialdehyde (R00816, EC 1.13.11.2). Catalysed by catechol 2,3-dioxygenase: C1N91_02640.
  3-Oxoadipyl-CoA => Succinyl-CoA + Acetyl-CoA. Succinyl-CoA + Acetyl-CoA <=> CoA + 3-Oxoadipyl-CoA (R00829, EC 2.3.1.16). Catalysed by acetyl-CoA acyltransferase: C1N91_07165.
  2-Carboxy-2,5-dihydro-5-oxofuran-2-acetate <=> 2-Oxo-2,3-dihydrofuran-5-acetate. 2-Carboxy-2,5-dihydro-5-oxofuran-2-acetate <=> 2-Oxo-2,3-dihydrofuran-5-acetate + CO2 (R03470, EC 4.1.1.44). Catalysed by 4-carboxymuconolactone decarboxylase: C1N91_16295.
  3-Oxopimeloyl-CoA => Glutaryl-CoA. 3-Oxopimeloyl-CoA + CoA <=> Glutaryl-CoA + Acetyl-CoA (R05586, EC 2.3.1.16). Catalysed by acetyl-CoA acyltransferase: C1N91_07165.
  Glutaryl-CoA => Crotonoyl-CoA. Glutaryl-CoA + Electron-transferring flavoprotein <=> Crotonoyl-CoA + Reduced electron-transferring flavoprotein + CO2 (R02488, EC 1.3.8.6). Catalysed by glutaryl-CoA dehydrogenase: C1N91_05990.
  (S)-3-Hydroxybutanoyl-CoA => Acetoacetyl-CoA. (S)-3-Hydroxybutanoyl-CoA + NADP+ <=> Acetoacetyl-CoA + NADPH + H+ (R01976, EC 1.1.1.157). Catalysed by 3-hydroxybutyryl-CoA dehydrogenase: C1N91_09420.
  Acetoacetyl-CoA => Acetyl-CoA. 2 Acetyl-CoA <=> CoA + Acetoacetyl-CoA (R00238, EC 2.3.1.16). Catalysed by acetyl-CoA acyltransferase: C1N91_07165.
  3-Sulfocatechol => 2-Hydroxymuconate. 3-Sulfocatechol + Oxygen + H2O <=> 2-Hydroxymuconate + Sulfite (R07795, EC 1.13.11.2). Catalysed by catechol 2,3-dioxygenase: C1N91_02640.
